203275.8 (emmamglass/PATHGENN): Glycerophospholipid metabolism
Organism: Tannerella forsythia 92A2
24 reactions and 20 genes.
The model file names no subsystems; reactions are grouped by the subsystem or pathway that their identifiers have in BiGG, VMH, KEGG or MetaCyc, so a group may be only a fragment of its pathway.
Identifiers like tfo:BFO_0913 are KEGG genes, often of other species, which seem to stand in for this genome's matching genes.

1. Phosphatidylglycerophosphate phosphohydrolase (rxn06080_c), EC 3.1.3.27
   Phosphatidylglycerophosphate + H2O ⇌ Phosphate + Phosphatidylglycerol  (cytosol)
   Genes: tfo:BFO_0913 or pit:PIN17_A0288

2. Cdp-Diacylglycerol:Phosphatidylglycerol 3-Phosphatidyltransferase (rxn06081_c), EC 2.7.8.-
   CDP-diacylglycerol + Phosphatidylglycerol ⇌ Cardiolipin + CMP + H+  (cytosol)
   Genes: tfo:BFO_2939

3. cardiolipin synthase (rxn07267_c), EC 2.7.8.-
   2 Phosphatidylglycerol ⇌ Glycerol + Cardiolipin  (cytosol)
   Genes: xph:XppCFBP6546_13635 or tfo:BFO_1832

4. Phosphatidylserine 1-acylhydrolase (rxn06562_c), EC 3.1.1.32
   H2O + ps_BS ⇌ 2-Acyl-sn-glycero-3-phosphoserine + Carboxylic acid + H+  (cytosol)
   Genes: tfo:BFO_2191

5. L-2-Lysophosphatidylethanolamine aldehydohydrolase (rxn02450_c), EC 3.1.1.5
   L-1-Lysophosphatidylethanolamine + H2O ⇌ Carboxylic acid + H+ + Glycerophosphoethanolamine  (cytosol)
   Genes: aym:YM304_37040 or dal:Dalk_2094

6. 1-Acyl-sn-glycero-3-phosphoethanolamine aldehydohydrolase (rxn06375_c), EC 3.1.1.5
   L-2-Lysophosphatidylethanolamine + H2O ⇌ Carboxylic acid + H+ + Glycerophosphoethanolamine  (cytosol)
   Genes: aym:YM304_37040 or dal:Dalk_2094

7. 2-Lysophosphatidylcholine Acylhydrolase (rxn15666_c), EC 3.1.1.5
   2-Lysolecithin + H2O ⇌ Carboxylic acid + H+ + Glycerophosphocholine  (cytosol)
   Genes: aym:YM304_37040 or dal:Dalk_2094

8. Phosphatidylethanolamine 2-acylhydrolase (rxn06088_c), EC 3.1.1.4
   H2O + Phosphatidylethanolamine ⇌ L-2-Lysophosphatidylethanolamine + Carboxylic acid + H+  (cytosol)
   Genes: tfo:BFO_2191

9. Phosphatidylethanolamine 1-acylhydrolase (rxn06089_c), EC 3.1.1.32
   H2O + Phosphatidylethanolamine ⇌ Carboxylic acid + H+ + L-1-Lysophosphatidylethanolamine  (cytosol)
   Genes: tfo:BFO_2191

10. Sn-Glycero-3-Phosphocholine Glycerophosphohydrolase (rxn33398_c), EC 3.1.4.2, 3.1.4.46
   Glycerophosphocholine + H2O → H+ + Glycerol-3-phosphate + Choline  (cytosol)
   Genes: tfo:BFO_2690 or euz:DVS28_a5011 or tfo:BFO_0550

11. 1.1.1.8-RXN (rxn37873_c), EC 1.1.1.94
   NAD + Glycerol-3-phosphate ⇌ NADH + H+ + Glycerone-phosphate  (cytosol)
   Genes: tfo:BFO_3357

12. Glycerol-3-Phosphate Dehydrogenase (Nad(P)+)-(Nadp) (rxn31786_c), EC 1.1.1.94
   NADP + Glycerol-3-phosphate ⇌ NADPH + H+ + Glycerone-phosphate  (cytosol)
   Genes: tfo:BFO_3357

13. CTP:sn-glycerol-3-phosphate cytidylyltransferase (rxn00621_c), EC 2.7.7.39
   CTP + Glycerol-3-phosphate ⇌ CDPglycerol + PPi  (cytosol)
   Genes: tfo:BFO_3031

14. Phosphatidylcholine phosphatidohydrolase (rxn05963_c), EC 3.1.4.4
   Lecithin + H2O ⇌ Choline + H+ + 1,2-diacyl-sn-glycerol 3-phosphate  (cytosol)
   Genes: rsy:RSUY_25330 or pox:MB84_26790 or fsi:Flexsi_0525

15. Phosphatidylethanolamine phosphatidohydrolase (rxn06086_c), EC 3.1.4.4
   Phosphatidylethanolamine + H2O ⇌ 1,2-diacyl-sn-glycerol 3-phosphate + H+ + Aminoethanol  (cytosol)
   Genes: rsy:RSUY_25330 or pox:MB84_26790 or fsi:Flexsi_0525

16. CTP:phosphatidate cytidyltransferase (rxn06043_c), EC 2.7.7.41
   CTP + 1,2-diacyl-sn-glycerol 3-phosphate ⇌ PPi + CDP-diacylglycerol  (cytosol)
   Genes: tfo:BFO_2505

17. 2-Acyl-sn-glycero-3-phosphocholine acylhydrolase (rxn15365_c), EC 3.1.1.5
   3-Lysolecithin + H2O ⇌ Fatty acid + H+ + Glycerophosphocholine  (cytosol)
   Genes: aym:YM304_37040 or dal:Dalk_2094

18. Phosphatidylcholine 2-acylhydrolase (rxn15169_c), EC 3.1.1.4
   H2O + Lecithin ⇌ H+ + 2-Lysolecithin + Fatty acid  (cytosol)
   Genes: tfo:BFO_2191

19. Phosphatidylcholine 1-acylhydrolase (rxn15170_c), EC 3.1.1.32
   H2O + Lecithin ⇌ H+ + 3-Lysolecithin + Fatty acid  (cytosol)
   Genes: tfo:BFO_2191

20. Glycerophosphodiester phosphodiesterase (Glycerophosphoethanolamine) (rxn29959_c), EC 3.1.4.2, 3.1.4.46
   Glycerophosphoethanolamine + H2O → Glycerol-3-phosphate + H+ + Aminoethanol  (cytosol)
   Genes: tfo:BFO_2690 or euz:DVS28_a5011 or tfo:BFO_0550

21. Phsophatidyl-L-serine carboxy-lyase (rxn06090_c), EC 4.1.1.65
   H+ + ps_BS ⇌ CO2 + Phosphatidylethanolamine  (cytosol)
   Genes: tfo:BFO_1901

22. S-Adenosyl-L-methionine:phosphatidylethanolamine N-methyltransferase (rxn06091_c), EC 2.1.1.17
   S-Adenosyl-L-methionine + Phosphatidylethanolamine ⇌ Phosphatidyl-N-methylethanolamine + S-Adenosyl-homocysteine + H+  (cytosol)
   Genes: amih:CO731_00866 or boo:E2K80_11675

23. S-Adenosyl-L-Methionine:Phosphatidyl-N-Dimethylethanolamine N-Methyltransferase (rxn32753_c), EC 2.1.1.71
   Phosphatidyl-N-dimethylethanolamine + S-Adenosyl-L-methionine ⇌ S-Adenosyl-homocysteine + H+ + Lecithin  (cytosol)
   Genes: amih:CO731_00866 or boo:E2K80_11675

24. Phosphatidyl-N-Methylethanolamine N-Methyltransferase (rxn33063_c), EC 2.1.1.71
   S-Adenosyl-L-methionine + Phosphatidyl-N-methylethanolamine ⇌ S-Adenosyl-homocysteine + H+ + Phosphatidyl-N-dimethylethanolamine  (cytosol)
   Genes: amih:CO731_00866 or boo:E2K80_11675